Organism: Homo sapiens
Category: Metabolite Pathway / Metabolic

## Summary
A triglyceride (TG, triacylglycerol, TAG, or triacylglyceride) is an ester derived from glycerol and three fatty acids. Triglycerides are the main constituents of body fat in humans and other animals, as well as vegetable fat. They are also present in the blood to enable the bidirectional transference of adipose fat and blood glucose from the liver, and are a major component of human skin oils. (Wikipedia) De novo biosynthesis of triglycerides is also known as the phosphatidic acid pathway, and it is mainly associated with the liver and adipose tissue. All membrane-localized enzymes are coloured dark green in the image. First, dihydroxyacetone phosphate (or glycerone phosphate) from glycolysis is used by the cytosolic enzyme glycerol-3-phosphate dehydrogenase [NAD(+)] to synthesize sn-glycerol 3-phosphate. Second, the mitochondrial outer membrane enzyme glycerol-3-phosphate acyltransferase esterifies an acyl-group to the sn-1 position of sn-glycerol 3-phosphate to form 1-acyl-sn-glycerol 3-phosphate (lysophosphatidic acid or LPA). The next three steps are localized to the endoplasmic reticulum membrane. The enzyme 1-acyl-sn-glycerol-3-phosphate acyltransferase converts LPA into phosphatidic acid (1,2-diacyl-sn-glycerol 3-phosphate) by esterifying an acyl-group to the sn-2 position of the glycerol backbone. Next, magnesium-dependent phosphatidate phosphatase catalyzes the conversion of phosphatidic acid into diacylglycerol. Last, the enzyme diacylglycerol O-acyltransferase synthesizes triacylglycerol from diacylglycerol and a fatty acyl-CoA.

## Steps
1. NADH + Dihydroxyacetone phosphate + Hydrogen Ion => NAD + Glycerol 3-phosphate; catalyst: Glycerol-3-phosphate dehydrogenase [NAD(+)], cytoplasmic (GPD1)
2. Oleoyl-CoA + Glycerol 3-phosphate => Coenzyme A + LPA(18:1(9Z)/0:0); catalyst: Glycerol-3-phosphate acyltransferase 1, mitochondrial (GPAM)
3. LPA(18:1(9Z)/0:0) + Palmityl-CoA => Coenzyme A + PA(18:1(9Z)/16:0); catalyst: 1-acyl-sn-glycerol-3-phosphate acyltransferase alpha (AGPAT1)
4. Water + PA(18:1(9Z)/16:0) => DG(18:1(9Z)/16:0/0:0) + Phosphate; catalyst: Phosphatidate phosphatase LPIN1 (LPIN1)
5. DG(18:1(9Z)/16:0/0:0) + Arachidonyl-CoA => Coenzyme A + TG(18:1(9Z)/16:0/20:4(5Z,8Z,11Z,14Z)); catalyst: Diacylglycerol O-acyltransferase 1 (DGAT1)

## Linked pathways
Glycolysis via Dihydroxyacetone phosphate

## Proteins
1-acyl-sn-glycerol-3-phosphate acyltransferase alpha (AGPAT1, Q99943); Diacylglycerol O-acyltransferase 1 (DGAT1, O75907); Glycerol-3-phosphate acyltransferase 1, mitochondrial (GPAM, Q9HCL2); Glycerol-3-phosphate dehydrogenase [NAD(+)], cytoplasmic (GPD1, P21695); Phosphatidate phosphatase LPIN1 (LPIN1, Q14693)

## Metabolites
Arachidonyl-CoA; Coenzyme A; DG(18:1(9Z)/16:0/0:0); Dihydroxyacetone phosphate; Glycerol 3-phosphate; Hydrogen Ion; LPA(18:1(9Z)/0:0); NAD; NADH; Oleoyl-CoA; PA(18:1(9Z)/16:0); Palmityl-CoA; Phosphate; TG(18:1(9Z)/16:0/20:4(5Z,8Z,11Z,14Z)); Water

## References
PMID 18238778, PMID 21873652, PMID 16214399, PMID 8944226, PMID 24549054, PMID 7772607, PMID 14702039, PMID 17974005

Pathway: De Novo Triacylglycerol Biosynthesis TG(18:1(9Z)/16:0/20:4(5Z,8Z,11Z,14Z)) (SMP0022175, PW023050)